# Metabolic pathways - Antarcticibacterium flavum (part 1 of 6)
KEGG pathway afla01100
Organism: Antarcticibacterium flavum (Prokaryotes > Bacteria > Bacteroidota > Antarcticibacterium)
Genes are placed on KEGG's reference pathway by orthology. The organism may not use every step.
Class: Pathway map

Fatty acid biosynthesis, elongation (module M00083, complete in this genome):
Step 1: Acetyl-[acyl-carrier protein] + Malonyl-[acyl-carrier protein] <=> Acetoacetyl-[acp]. Acetyl-[acyl-carrier protein] + Malonyl-[acyl-carrier protein] <=> Acetoacetyl-[acp] + CO2 + Acyl-carrier protein (R04355, EC 2.3.1.179, 2.3.1.41). Catalysed by 3-oxoacyl-[acyl-carrier-protein] synthase I: FHG64_00995, FHG64_01265; 3-oxoacyl-[acyl-carrier-protein] synthase II: fabF (FHG64_10050).
Step 2: Acetoacetyl-[acp] <=> (3R)-3-Hydroxybutanoyl-[acyl-carrier protein]. (3R)-3-Hydroxybutanoyl-[acyl-carrier protein] + NADP+ <=> Acetoacetyl-[acp] + NADPH + H+ (R04533, EC 1.1.1.100). Catalysed by 3-oxoacyl-[acyl-carrier protein] reductase: FHG64_00320, fabG (FHG64_00975), fabG (FHG64_01775).
Step 3: (3R)-3-Hydroxybutanoyl-[acyl-carrier protein] <=> But-2-enoyl-[acyl-carrier protein]. (3R)-3-Hydroxybutanoyl-[acyl-carrier protein] <=> But-2-enoyl-[acyl-carrier protein] + H2O (R04428, EC 4.2.1.59). Catalysed by 3-hydroxyacyl-[acyl-carrier-protein] dehydratase: FHG64_01030, FHG64_01255; UDP-3-O-[3-hydroxymyristoyl] N-acetylglucosamine deacetylase / 3-hydroxyacyl-[acyl-carrier-protein] dehydratase: FHG64_01805.
Step 4: But-2-enoyl-[acyl-carrier protein] <=> Butyryl-[acp]. Butyryl-[acp] + NAD+ <=> But-2-enoyl-[acyl-carrier protein] + NADH + H+ (R04429, EC 1.3.1.9). Catalysed by enoyl-[acyl-carrier protein] reductase I: FHG64_14495; enoyl-[acyl-carrier protein] reductase II: FHG64_16590. Alternatively: Butyryl-[acp] + NADP+ <=> But-2-enoyl-[acyl-carrier protein] + NADPH + H+ (R04430, EC 1.3.1.10, 1.3.1.104). Catalysed by enoyl-[acyl-carrier protein] reductase I: FHG64_14495; enoyl-[acyl-carrier protein] reductase III: FHG64_01250.
Step 5: Butyryl-[acp] + Malonyl-[acyl-carrier protein] <=> 3-Oxohexanoyl-[acp]. Butyryl-[acp] + Malonyl-[acyl-carrier protein] <=> 3-Oxohexanoyl-[acp] + CO2 + Acyl-carrier protein (R04952, EC 2.3.1.179, 2.3.1.41). Catalysed by 3-oxoacyl-[acyl-carrier-protein] synthase I: FHG64_00995, FHG64_01265; 3-oxoacyl-[acyl-carrier-protein] synthase II: fabF.
Step 6: 3-Oxohexanoyl-[acp] <=> (3R)-3-Hydroxyhexanoyl-[acyl-carrier protein]. (3R)-3-Hydroxyhexanoyl-[acyl-carrier protein] + NADP+ <=> 3-Oxohexanoyl-[acp] + NADPH + H+ (R04953, EC 1.1.1.100). Catalysed by 3-oxoacyl-[acyl-carrier protein] reductase: FHG64_00320, fabG.
Step 7: (3R)-3-Hydroxyhexanoyl-[acyl-carrier protein] <=> trans-Hex-2-enoyl-[acp]. (3R)-3-Hydroxyhexanoyl-[acyl-carrier protein] <=> trans-Hex-2-enoyl-[acp] + H2O (R04954, EC 4.2.1.59). Catalysed by 3-hydroxyacyl-[acyl-carrier-protein] dehydratase: FHG64_01030, FHG64_01255; UDP-3-O-[3-hydroxymyristoyl] N-acetylglucosamine deacetylase / 3-hydroxyacyl-[acyl-carrier-protein] dehydratase: FHG64_01805.
Step 8: trans-Hex-2-enoyl-[acp] <=> Hexanoyl-[acp]. Hexanoyl-[acp] + NAD+ <=> trans-Hex-2-enoyl-[acp] + NADH + H+ (R04955, EC 1.3.1.9). Catalysed by enoyl-[acyl-carrier protein] reductase I: FHG64_14495; enoyl-[acyl-carrier protein] reductase II: FHG64_16590. Alternatively: Hexanoyl-[acp] + NADP+ <=> trans-Hex-2-enoyl-[acp] + NADPH + H+ (R04956, EC 1.3.1.10, 1.3.1.104). Catalysed by enoyl-[acyl-carrier protein] reductase I: FHG64_14495; enoyl-[acyl-carrier protein] reductase III: FHG64_01250.
Step 9: Hexanoyl-[acp] + Malonyl-[acyl-carrier protein] <=> 3-Oxooctanoyl-[acp]. Hexanoyl-[acp] + Malonyl-[acyl-carrier protein] <=> 3-Oxooctanoyl-[acp] + CO2 + Acyl-carrier protein (R04957, EC 2.3.1.179, 2.3.1.41). Catalysed by 3-oxoacyl-[acyl-carrier-protein] synthase I: FHG64_00995, FHG64_01265; 3-oxoacyl-[acyl-carrier-protein] synthase II: fabF.
Step 10: 3-Oxooctanoyl-[acp] <=> (3R)-3-Hydroxyoctanoyl-[acyl-carrier protein]. (3R)-3-Hydroxyoctanoyl-[acyl-carrier protein] + NADP+ <=> 3-Oxooctanoyl-[acp] + NADPH + H+ (R04536, EC 1.1.1.100). Catalysed by 3-oxoacyl-[acyl-carrier protein] reductase: FHG64_00320, fabG.
Step 11: (3R)-3-Hydroxyoctanoyl-[acyl-carrier protein] <=> trans-Oct-2-enoyl-[acp]. (3R)-3-Hydroxyoctanoyl-[acyl-carrier protein] <=> trans-Oct-2-enoyl-[acp] + H2O (R04537, EC 4.2.1.59). Catalysed by 3-hydroxyacyl-[acyl-carrier-protein] dehydratase: FHG64_01030, FHG64_01255; UDP-3-O-[3-hydroxymyristoyl] N-acetylglucosamine deacetylase / 3-hydroxyacyl-[acyl-carrier-protein] dehydratase: FHG64_01805.
Step 12: trans-Oct-2-enoyl-[acp] <=> Octanoyl-[acp]. Octanoyl-[acp] + NAD+ <=> trans-Oct-2-enoyl-[acp] + NADH + H+ (R04958, EC 1.3.1.9). Catalysed by enoyl-[acyl-carrier protein] reductase I: FHG64_14495; enoyl-[acyl-carrier protein] reductase II: FHG64_16590. Alternatively: Octanoyl-[acp] + NADP+ <=> trans-Oct-2-enoyl-[acp] + NADPH + H+ (R04959, EC 1.3.1.10, 1.3.1.104). Catalysed by enoyl-[acyl-carrier protein] reductase I: FHG64_14495; enoyl-[acyl-carrier protein] reductase III: FHG64_01250.
Step 13: Octanoyl-[acp] + Malonyl-[acyl-carrier protein] <=> 3-Oxodecanoyl-[acp]. Octanoyl-[acp] + Malonyl-[acyl-carrier protein] <=> 3-Oxodecanoyl-[acp] + CO2 + Acyl-carrier protein (R04960, EC 2.3.1.179, 2.3.1.41). Catalysed by 3-oxoacyl-[acyl-carrier-protein] synthase I: FHG64_00995, FHG64_01265; 3-oxoacyl-[acyl-carrier-protein] synthase II: fabF.
Step 14: 3-Oxodecanoyl-[acp] <=> (3R)-3-Hydroxydecanoyl-[acyl-carrier protein]. (3R)-3-Hydroxydecanoyl-[acyl-carrier protein] + NADP+ <=> 3-Oxodecanoyl-[acp] + NADPH (R04534, EC 1.1.1.100). Catalysed by 3-oxoacyl-[acyl-carrier protein] reductase: FHG64_00320, fabG.
Step 15: (3R)-3-Hydroxydecanoyl-[acyl-carrier protein] <=> trans-Dec-2-enoyl-[acp]. (3R)-3-Hydroxydecanoyl-[acyl-carrier protein] <=> trans-Dec-2-enoyl-[acp] + H2O (R04535, EC 4.2.1.59). Catalysed by 3-hydroxyacyl-[acyl-carrier-protein] dehydratase: FHG64_01030, FHG64_01255; UDP-3-O-[3-hydroxymyristoyl] N-acetylglucosamine deacetylase / 3-hydroxyacyl-[acyl-carrier-protein] dehydratase: FHG64_01805.
Step 16: trans-Dec-2-enoyl-[acp] <=> Decanoyl-[acp]. Decanoyl-[acp] + NAD+ <=> trans-Dec-2-enoyl-[acp] + NADH + H+ (R04961, EC 1.3.1.9). Catalysed by enoyl-[acyl-carrier protein] reductase I: FHG64_14495; enoyl-[acyl-carrier protein] reductase II: FHG64_16590. Alternatively: Decanoyl-[acp] + NADP+ <=> trans-Dec-2-enoyl-[acp] + NADPH + H+ (R04962, EC 1.3.1.10, 1.3.1.104). Catalysed by enoyl-[acyl-carrier protein] reductase I: FHG64_14495; enoyl-[acyl-carrier protein] reductase III: FHG64_01250.
Step 17: Decanoyl-[acp] + Malonyl-[acyl-carrier protein] <=> 3-Oxododecanoyl-[acp]. Decanoyl-[acp] + Malonyl-[acyl-carrier protein] <=> 3-Oxododecanoyl-[acp] + CO2 + Acyl-carrier protein (R04963, EC 2.3.1.179, 2.3.1.41). Catalysed by 3-oxoacyl-[acyl-carrier-protein] synthase I: FHG64_00995, FHG64_01265; 3-oxoacyl-[acyl-carrier-protein] synthase II: fabF.
Step 18: 3-Oxododecanoyl-[acp] <=> (3R)-3-Hydroxydodecanoyl-[acyl-carrier protein]. (3R)-3-Hydroxydodecanoyl-[acyl-carrier protein] + NADP+ <=> 3-Oxododecanoyl-[acp] + NADPH + H+ (R04964, EC 1.1.1.100). Catalysed by 3-oxoacyl-[acyl-carrier protein] reductase: FHG64_00320, fabG.
Step 19: (3R)-3-Hydroxydodecanoyl-[acyl-carrier protein] <=> trans-Dodec-2-enoyl-[acp]. (3R)-3-Hydroxydodecanoyl-[acyl-carrier protein] <=> trans-Dodec-2-enoyl-[acp] + H2O (R04965, EC 4.2.1.59). Catalysed by 3-hydroxyacyl-[acyl-carrier-protein] dehydratase: FHG64_01030, FHG64_01255; UDP-3-O-[3-hydroxymyristoyl] N-acetylglucosamine deacetylase / 3-hydroxyacyl-[acyl-carrier-protein] dehydratase: FHG64_01805.
Step 20: trans-Dodec-2-enoyl-[acp] <=> Dodecanoyl-[acyl-carrier protein]. Dodecanoyl-[acyl-carrier protein] + NAD+ <=> trans-Dodec-2-enoyl-[acp] + NADH + H+ (R04724, EC 1.3.1.9). Catalysed by enoyl-[acyl-carrier protein] reductase I: FHG64_14495; enoyl-[acyl-carrier protein] reductase II: FHG64_16590. Alternatively: Dodecanoyl-[acyl-carrier protein] + NADP+ <=> trans-Dodec-2-enoyl-[acp] + NADPH + H+ (R04725, EC 1.3.1.10, 1.3.1.104). Catalysed by enoyl-[acyl-carrier protein] reductase I: FHG64_14495; enoyl-[acyl-carrier protein] reductase III: FHG64_01250.
Step 21: Dodecanoyl-[acyl-carrier protein] + Malonyl-[acyl-carrier protein] <=> 3-Oxotetradecanoyl-[acp]. Dodecanoyl-[acyl-carrier protein] + Malonyl-[acyl-carrier protein] <=> 3-Oxotetradecanoyl-[acp] + CO2 + Acyl-carrier protein (R04726, EC 2.3.1.179, 2.3.1.41). Catalysed by 3-oxoacyl-[acyl-carrier-protein] synthase I: FHG64_00995, FHG64_01265; 3-oxoacyl-[acyl-carrier-protein] synthase II: fabF.
Step 22: 3-Oxotetradecanoyl-[acp] <=> (3R)-3-Hydroxytetradecanoyl-[acyl-carrier protein]. (3R)-3-Hydroxytetradecanoyl-[acyl-carrier protein] + NADP+ <=> 3-Oxotetradecanoyl-[acp] + NADPH + H+ (R04566, EC 1.1.1.100). Catalysed by 3-oxoacyl-[acyl-carrier protein] reductase: FHG64_00320, fabG.
Step 23: (3R)-3-Hydroxytetradecanoyl-[acyl-carrier protein] <=> trans-Tetradec-2-enoyl-[acp]. (3R)-3-Hydroxytetradecanoyl-[acyl-carrier protein] <=> trans-Tetradec-2-enoyl-[acp] + H2O (R04568, EC 4.2.1.59). Catalysed by 3-hydroxyacyl-[acyl-carrier-protein] dehydratase: FHG64_01030, FHG64_01255; UDP-3-O-[3-hydroxymyristoyl] N-acetylglucosamine deacetylase / 3-hydroxyacyl-[acyl-carrier-protein] dehydratase: FHG64_01805.
Step 24: trans-Tetradec-2-enoyl-[acp] <=> Tetradecanoyl-[acp]. Tetradecanoyl-[acp] + NAD+ <=> trans-Tetradec-2-enoyl-[acp] + NADH + H+ (R04966, EC 1.3.1.9). Catalysed by enoyl-[acyl-carrier protein] reductase I: FHG64_14495; enoyl-[acyl-carrier protein] reductase II: FHG64_16590. Alternatively: Tetradecanoyl-[acp] + NADP+ <=> trans-Tetradec-2-enoyl-[acp] + NADPH + H+ (R04967, EC 1.3.1.10, 1.3.1.104). Catalysed by enoyl-[acyl-carrier protein] reductase I: FHG64_14495; enoyl-[acyl-carrier protein] reductase III: FHG64_01250.
Step 25: Tetradecanoyl-[acp] + Malonyl-[acyl-carrier protein] <=> 3-Oxohexadecanoyl-[acp]. Tetradecanoyl-[acp] + Malonyl-[acyl-carrier protein] <=> 3-Oxohexadecanoyl-[acp] + CO2 + Acyl-carrier protein (R04968, EC 2.3.1.179, 2.3.1.41). Catalysed by 3-oxoacyl-[acyl-carrier-protein] synthase I: FHG64_00995, FHG64_01265; 3-oxoacyl-[acyl-carrier-protein] synthase II: fabF.
Step 26: 3-Oxohexadecanoyl-[acp] <=> (3R)-3-Hydroxypalmitoyl-[acyl-carrier protein]. (3R)-3-Hydroxypalmitoyl-[acyl-carrier protein] + NADP+ <=> 3-Oxohexadecanoyl-[acp] + NADPH + H+ (R04543, EC 1.1.1.100). Catalysed by 3-oxoacyl-[acyl-carrier protein] reductase: FHG64_00320, fabG.
Step 27: (3R)-3-Hydroxypalmitoyl-[acyl-carrier protein] <=> trans-Hexadec-2-enoyl-[acp]. (3R)-3-Hydroxypalmitoyl-[acyl-carrier protein] <=> trans-Hexadec-2-enoyl-[acp] + H2O (R04544, EC 4.2.1.59). Catalysed by 3-hydroxyacyl-[acyl-carrier-protein] dehydratase: FHG64_01030, FHG64_01255; UDP-3-O-[3-hydroxymyristoyl] N-acetylglucosamine deacetylase / 3-hydroxyacyl-[acyl-carrier-protein] dehydratase: FHG64_01805.
Step 28: trans-Hexadec-2-enoyl-[acp] <=> Hexadecanoyl-[acp]. Hexadecanoyl-[acp] + NAD+ <=> trans-Hexadec-2-enoyl-[acp] + NADH + H+ (R04969, EC 1.3.1.9). Catalysed by enoyl-[acyl-carrier protein] reductase I: FHG64_14495; enoyl-[acyl-carrier protein] reductase II: FHG64_16590. Alternatively: Hexadecanoyl-[acp] + NADP+ <=> trans-Hexadec-2-enoyl-[acp] + NADPH + H+ (R04970, EC 1.3.1.10, 1.3.1.104). Catalysed by enoyl-[acyl-carrier protein] reductase I: FHG64_14495; enoyl-[acyl-carrier protein] reductase III: FHG64_01250.

Citrate cycle (TCA cycle, Krebs cycle) (module M00009, complete in this genome):
Step 1: Acetyl-CoA + Oxaloacetate <=> Citrate. Citrate + CoA <=> Acetyl-CoA + H2O + Oxaloacetate (R00351, EC 2.3.3.1). Catalysed by citrate synthase: FHG64_06955.
Step 2: Citrate <=> Isocitrate. Citrate <=> cis-Aconitate + H2O (R01325, EC 4.2.1.3). Catalysed by aconitate hydratase: FHG64_01290, FHG64_14115. Then: Isocitrate <=> cis-Aconitate + H2O (R01900, EC 4.2.1.3). Catalysed by aconitate hydratase: FHG64_01290, FHG64_14115. Alternatively: Citrate <=> Isocitrate (R01324, EC 4.2.1.3). Catalysed by aconitate hydratase: FHG64_01290, FHG64_14115.
Step 3: Isocitrate <=> 2-Oxoglutarate. Isocitrate + NADP+ <=> Oxalosuccinate + NADPH + H+ (R01899, EC 1.1.1.42). Catalysed by isocitrate dehydrogenase: FHG64_14320. Then: Oxalosuccinate <=> 2-Oxoglutarate + CO2 (R00268, EC 1.1.1.42). Catalysed by isocitrate dehydrogenase: FHG64_14320. Alternatively: Isocitrate + NADP+ <=> 2-Oxoglutarate + CO2 + NADPH + H+ (R00267, EC 1.1.1.42). Catalysed by isocitrate dehydrogenase: FHG64_14320.
Step 4: 2-Oxoglutarate + Enzyme N6-(lipoyl)lysine => [Dihydrolipoyllysine-residue succinyltransferase] S-succinyldihydrolipoyllysine. 2-Oxoglutarate + Thiamin diphosphate <=> 3-Carboxy-1-hydroxypropyl-ThPP + CO2 (R00621, EC 1.2.4.2). Catalysed by 2-oxoglutarate dehydrogenase E1 component: FHG64_11105. Then: 3-Carboxy-1-hydroxypropyl-ThPP + Enzyme N6-(lipoyl)lysine <=> [Dihydrolipoyllysine-residue succinyltransferase] S-succinyldihydrolipoyllysine + Thiamin diphosphate (R03316, EC 1.2.4.2). Catalysed by 2-oxoglutarate dehydrogenase E1 component: FHG64_11105. Alternatively: 2-Oxoglutarate + Enzyme N6-(lipoyl)lysine <=> [Dihydrolipoyllysine-residue succinyltransferase] S-succinyldihydrolipoyllysine + CO2 (R01700, EC 1.2.4.2). Catalysed by 2-oxoglutarate dehydrogenase E1 component: FHG64_11105.
Step 5: [Dihydrolipoyllysine-residue succinyltransferase] S-succinyldihydrolipoyllysine => Succinyl-CoA + Enzyme N6-(dihydrolipoyl)lysine. Succinyl-CoA + Enzyme N6-(dihydrolipoyl)lysine <=> CoA + [Dihydrolipoyllysine-residue succinyltransferase] S-succinyldihydrolipoyllysine (R02570, EC 2.3.1.61). Catalysed by 2-oxoglutarate dehydrogenase E2 component (dihydrolipoamide succinyltransferase): odhB (FHG64_11110), FHG64_15600.
Step 6: Enzyme N6-(dihydrolipoyl)lysine <=> Enzyme N6-(lipoyl)lysine. Enzyme N6-(dihydrolipoyl)lysine + NAD+ <=> Enzyme N6-(lipoyl)lysine + NADH + H+ (R07618, EC 1.8.1.4). Catalysed by dihydrolipoyl dehydrogenase: lpdA (FHG64_02205), lpdA (FHG64_16785), lpdA (FHG64_17250).
Step 7: Succinyl-CoA <=> Succinate. ATP + Succinate + CoA <=> ADP + Orthophosphate + Succinyl-CoA (R00405, EC 6.2.1.5). Catalysed by succinyl-CoA synthetase alpha subunit: sucD (FHG64_01780); succinyl-CoA synthetase beta subunit: sucC (FHG64_04615).
Step 8: Succinate <=> Fumarate. Quinone + Succinate <=> Hydroquinone + Fumarate (R02164, EC 1.3.5.1). Catalysed by succinate dehydrogenase flavoprotein subunit: FHG64_10390; succinate dehydrogenase iron-sulfur subunit: FHG64_10395; succinate dehydrogenase cytochrome b subunit: FHG64_10385.
Step 9: Fumarate <=> (S)-Malate. (S)-Malate <=> Fumarate + H2O (R01082, EC 4.2.1.2). Catalysed by fumarate hydratase, class II: fumC (FHG64_01950).
Step 10: (S)-Malate <=> Oxaloacetate. (S)-Malate + NAD+ <=> Oxaloacetate + NADH + H+ (R00342, EC 1.1.1.37). Catalysed by malate dehydrogenase: mdh (FHG64_06785).

De novo purine biosynthesis, PRPP + glutamine => IMP (module M00048, complete in this genome):
Step 1: 5-Phospho-alpha-D-ribose 1-diphosphate + L-Glutamine <=> 5-Phosphoribosylamine. 5-Phosphoribosylamine + Diphosphate + L-Glutamate <=> L-Glutamine + 5-Phospho-alpha-D-ribose 1-diphosphate + H2O (R01072, EC 2.4.2.14). Catalysed by amidophosphoribosyltransferase: FHG64_10025.
Step 2: 5-Phosphoribosylamine <=> 5'-Phosphoribosylglycinamide. ATP + 5-Phosphoribosylamine + Glycine <=> ADP + Orthophosphate + 5'-Phosphoribosylglycinamide (R04144, EC 6.3.4.13). Catalysed by phosphoribosylamine---glycine ligase: purD (FHG64_09420).
Step 3: 5'-Phosphoribosylglycinamide <=> 5'-Phosphoribosyl-N-formylglycinamide. 10-Formyltetrahydrofolate + 5'-Phosphoribosylglycinamide <=> Tetrahydrofolate + 5'-Phosphoribosyl-N-formylglycinamide (R04325, EC 2.1.2.2). Catalysed by phosphoribosylglycinamide formyltransferase 1: FHG64_10040.
Step 4: 5'-Phosphoribosyl-N-formylglycinamide <=> 2-(Formamido)-N1-(5'-phosphoribosyl)acetamidine. ATP + 5'-Phosphoribosyl-N-formylglycinamide + L-Glutamine + H2O <=> ADP + Orthophosphate + 2-(Formamido)-N1-(5'-phosphoribosyl)acetamidine + L-Glutamate (R04463, EC 6.3.5.3). Catalysed by phosphoribosylformylglycinamidine synthase: purL (FHG64_18505).
Step 5: 2-(Formamido)-N1-(5'-phosphoribosyl)acetamidine <=> Aminoimidazole ribotide. ATP + 2-(Formamido)-N1-(5'-phosphoribosyl)acetamidine <=> ADP + Orthophosphate + Aminoimidazole ribotide (R04208, EC 6.3.3.1). Catalysed by phosphoribosylformylglycinamidine cyclo-ligase: FHG64_04995.
Step 6: Aminoimidazole ribotide <=> 5-Carboxyamino-1-(5-phospho-D-ribosyl)imidazole. ATP + Aminoimidazole ribotide + HCO3- <=> ADP + Orthophosphate + 5-Carboxyamino-1-(5-phospho-D-ribosyl)imidazole (R07404, EC 6.3.4.18). Catalysed by 5-(carboxyamino)imidazole ribonucleotide synthase: FHG64_07240.
Step 7: 5-Carboxyamino-1-(5-phospho-D-ribosyl)imidazole <=> 1-(5-Phospho-D-ribosyl)-5-amino-4-imidazolecarboxylate (R07405, EC 5.4.99.18). Catalysed by 5-(carboxyamino)imidazole ribonucleotide mutase: purE (FHG64_07245).
Step 8: 1-(5-Phospho-D-ribosyl)-5-amino-4-imidazolecarboxylate <=> 1-(5'-Phosphoribosyl)-5-amino-4-(N-succinocarboxamide)-imidazole. ATP + 1-(5-Phospho-D-ribosyl)-5-amino-4-imidazolecarboxylate + L-Aspartate <=> ADP + Orthophosphate + 1-(5'-Phosphoribosyl)-5-amino-4-(N-succinocarboxamide)-imidazole (R04591, EC 6.3.2.6). Catalysed by phosphoribosylaminoimidazole-succinocarboxamide synthase: FHG64_02505.
Step 9: 1-(5'-Phosphoribosyl)-5-amino-4-(N-succinocarboxamide)-imidazole <=> 1-(5'-Phosphoribosyl)-5-amino-4-imidazolecarboxamide. 1-(5'-Phosphoribosyl)-5-amino-4-(N-succinocarboxamide)-imidazole <=> Fumarate + 1-(5'-Phosphoribosyl)-5-amino-4-imidazolecarboxamide (R04559, EC 4.3.2.2). Catalysed by adenylosuccinate lyase: purB (FHG64_18730).
Step 10: 1-(5'-Phosphoribosyl)-5-amino-4-imidazolecarboxamide <=> 1-(5'-Phosphoribosyl)-5-formamido-4-imidazolecarboxamide. 10-Formyltetrahydrofolate + 1-(5'-Phosphoribosyl)-5-amino-4-imidazolecarboxamide <=> Tetrahydrofolate + 1-(5'-Phosphoribosyl)-5-formamido-4-imidazolecarboxamide (R04560, EC 2.1.2.3). Catalysed by phosphoribosylaminoimidazolecarboxamide formyltransferase / IMP cyclohydrolase: purH (FHG64_07590).
Step 11: 1-(5'-Phosphoribosyl)-5-formamido-4-imidazolecarboxamide <=> IMP. IMP + H2O <=> 1-(5'-Phosphoribosyl)-5-formamido-4-imidazolecarboxamide (R01127, EC 3.5.4.10). Catalysed by phosphoribosylaminoimidazolecarboxamide formyltransferase / IMP cyclohydrolase: purH.

Heme biosynthesis, plants and bacteria, glutamate => heme (module M00121, complete in this genome):
Step 1: L-Glutamate <=> L-Glutamyl-tRNA(Glu). tRNA(Glu) + L-Glutamate + ATP <=> L-Glutamyl-tRNA(Glu) + Diphosphate + AMP (R05578, EC 6.1.1.17). Catalysed by glutamyl-tRNA synthetase: FHG64_09520.
Step 2: L-Glutamyl-tRNA(Glu) <=> (S)-4-Amino-5-oxopentanoate. L-Glutamyl-tRNA(Glu) + NADPH + H+ <=> (S)-4-Amino-5-oxopentanoate + tRNA(Glu) + NADP+ (R04109, EC 1.2.1.70). Catalysed by glutamyl-tRNA reductase: hemA (FHG64_10215).
Step 3: (S)-4-Amino-5-oxopentanoate <=> 5-Aminolevulinate. 5-Aminolevulinate <=> (S)-4-Amino-5-oxopentanoate (R02272, EC 5.4.3.8). Catalysed by glutamate-1-semialdehyde 2,1-aminomutase: hemL (FHG64_16235).
Step 4: 5-Aminolevulinate <=> Porphobilinogen. 2 5-Aminolevulinate <=> Porphobilinogen + 2 H2O (R00036, EC 4.2.1.24). Catalysed by porphobilinogen synthase: hemB (FHG64_10175).
Step 5: Porphobilinogen <=> Hydroxymethylbilane. 4 Porphobilinogen + H2O <=> Hydroxymethylbilane + 4 Ammonia (R00084, EC 2.5.1.61). Catalysed by hydroxymethylbilane synthase: hemC (FHG64_10210).
Step 6: Hydroxymethylbilane <=> Uroporphyrinogen III. Hydroxymethylbilane <=> Uroporphyrinogen III + H2O (R03165, EC 4.2.1.75). Catalysed by uroporphyrinogen-III synthase: FHG64_10205, FHG64_11245.
Step 7: Uroporphyrinogen III <=> Coproporphyrinogen III. Uroporphyrinogen III <=> Coproporphyrinogen III + 4 CO2 (R03197, EC 4.1.1.37). Catalysed by uroporphyrinogen decarboxylase: hemE (FHG64_10200).
Step 8: Coproporphyrinogen III <=> Protoporphyrinogen IX. Coproporphyrinogen III + Oxygen <=> Protoporphyrinogen IX + 2 CO2 + 2 H2O (R03220, EC 1.3.3.3). Catalysed by coproporphyrinogen III oxidase: hemF (FHG64_10190). Alternatively: Coproporphyrinogen III + 2 S-Adenosyl-L-methionine <=> Protoporphyrinogen IX + 2 CO2 + 2 L-Methionine + 2 5'-Deoxyadenosine (R06895, EC 1.3.98.3). Catalysed by oxygen-independent coproporphyrinogen III oxidase: hemN (FHG64_12020).
Step 9: Protoporphyrinogen IX <=> Protoporphyrin. Protoporphyrinogen IX + 3 Acceptor <=> Protoporphyrin + 3 Reduced acceptor (R12605, EC 1.3.99.-). Catalysed by protoporphyrinogen IX oxidase: FHG64_10240.
Step 10: Protoporphyrin <=> Heme. Protoporphyrin + Fe2+ <=> Heme + 2 H+ (R00310, EC 4.98.1.1). Catalysed by protoporphyrin/coproporphyrin ferrochelatase: FHG64_10230.

Histidine biosynthesis, PRPP => histidine (module M00026, complete in this genome):
Step 1: 5-Phospho-alpha-D-ribose 1-diphosphate <=> 1-(5-Phospho-D-ribosyl)-ATP. 1-(5-Phospho-D-ribosyl)-ATP + Diphosphate <=> ATP + 5-Phospho-alpha-D-ribose 1-diphosphate (R01071, EC 2.4.2.17). Catalysed by ATP phosphoribosyltransferase: FHG64_01760.
Step 2: 1-(5-Phospho-D-ribosyl)-ATP <=> Phosphoribosyl-AMP. 1-(5-Phospho-D-ribosyl)-ATP + H2O <=> Phosphoribosyl-AMP + Diphosphate (R04035, EC 3.6.1.31). Catalysed by phosphoribosyl-AMP cyclohydrolase / phosphoribosyl-ATP pyrophosphohydrolase: FHG64_01725.
Step 3: Phosphoribosyl-AMP <=> 5-(5-Phospho-D-ribosylaminoformimino)-1-(5-phosphoribosyl)-imidazole-4-carboxamide. Phosphoribosyl-AMP + H2O <=> 5-(5-Phospho-D-ribosylaminoformimino)-1-(5-phosphoribosyl)-imidazole-4-carboxamide (R04037, EC 3.5.4.19). Catalysed by phosphoribosyl-AMP cyclohydrolase / phosphoribosyl-ATP pyrophosphohydrolase: FHG64_01725.
Step 4: 5-(5-Phospho-D-ribosylaminoformimino)-1-(5-phosphoribosyl)-imidazole-4-carboxamide <=> N-(5'-Phospho-D-1'-ribulosylformimino)-5-amino-1-(5''-phospho-D-ribosyl)-4-imidazolecarboxamide (R04640, EC 5.3.1.16). Catalysed by phosphoribosylformimino-5-aminoimidazole carboxamide ribotide isomerase: hisA (FHG64_01735).
Step 5: N-(5'-Phospho-D-1'-ribulosylformimino)-5-amino-1-(5''-phospho-D-ribosyl)-4-imidazolecarboxamide <=> D-erythro-1-(Imidazol-4-yl)glycerol 3-phosphate. N-(5'-Phospho-D-1'-ribulosylformimino)-5-amino-1-(5''-phospho-D-ribosyl)-4-imidazolecarboxamide + L-Glutamine <=> D-erythro-1-(Imidazol-4-yl)glycerol 3-phosphate + 1-(5'-Phosphoribosyl)-5-amino-4-imidazolecarboxamide + L-Glutamate (R04558, EC 4.3.2.10). Catalysed by imidazole glycerol-phosphate synthase subunit HisF: hisF (FHG64_01730); imidazole glycerol-phosphate synthase subunit HisH: hisH (FHG64_01740).
Step 6: D-erythro-1-(Imidazol-4-yl)glycerol 3-phosphate <=> 3-(Imidazol-4-yl)-2-oxopropyl phosphate. D-erythro-1-(Imidazol-4-yl)glycerol 3-phosphate <=> 3-(Imidazol-4-yl)-2-oxopropyl phosphate + H2O (R03457, EC 4.2.1.19). Catalysed by imidazoleglycerol-phosphate dehydratase / histidinol-phosphatase: hisB (FHG64_01745).
Step 7: 3-(Imidazol-4-yl)-2-oxopropyl phosphate <=> L-Histidinol phosphate. L-Histidinol phosphate + 2-Oxoglutarate <=> 3-(Imidazol-4-yl)-2-oxopropyl phosphate + L-Glutamate (R03243, EC 2.6.1.9). Catalysed by histidinol-phosphate aminotransferase: hisC (FHG64_01750).
Step 8: L-Histidinol phosphate <=> L-Histidinol. L-Histidinol phosphate + H2O <=> L-Histidinol + Orthophosphate (R03013, EC 3.1.3.15). Catalysed by imidazoleglycerol-phosphate dehydratase / histidinol-phosphatase: hisB.
Step 9: L-Histidinol <=> L-Histidinal. L-Histidinol + NAD+ <=> L-Histidinal + NADH + H+ (R03012, EC 1.1.1.23). Catalysed by histidinol dehydrogenase: hisD (FHG64_01755).
Step 10: L-Histidinal <=> L-Histidine. L-Histidinal + H2O + NAD+ <=> L-Histidine + NADH + H+ (R01163, EC 1.1.1.23). Catalysed by histidinol dehydrogenase: hisD.

Lysine biosynthesis, DAP aminotransferase pathway, aspartate => lysine (module M00527, complete in this genome):
Step 1: L-Aspartate <=> 4-Phospho-L-aspartate. ATP + L-Aspartate <=> ADP + 4-Phospho-L-aspartate (R00480, EC 2.7.2.4). Catalysed by aspartate kinase: FHG64_01590, FHG64_08080; bifunctional aspartokinase / homoserine dehydrogenase 1: thrA (FHG64_03830).
Step 2: 4-Phospho-L-aspartate <=> L-Aspartate 4-semialdehyde. L-Aspartate 4-semialdehyde + Orthophosphate + NADP+ <=> 4-Phospho-L-aspartate + NADPH + H+ (R02291, EC 1.2.1.11). Catalysed by aspartate-semialdehyde dehydrogenase: FHG64_09905.
Step 3: L-Aspartate 4-semialdehyde <=> (2S,4S)-4-Hydroxy-2,3,4,5-tetrahydrodipicolinate. L-Aspartate 4-semialdehyde + Pyruvate <=> (2S,4S)-4-Hydroxy-2,3,4,5-tetrahydrodipicolinate + H2O (R10147, EC 4.3.3.7). Catalysed by 4-hydroxy-tetrahydrodipicolinate synthase: FHG64_14465.
Step 4: (2S,4S)-4-Hydroxy-2,3,4,5-tetrahydrodipicolinate <=> 2,3,4,5-Tetrahydrodipicolinate. 2,3,4,5-Tetrahydrodipicolinate + NAD+ + H2O <=> (2S,4S)-4-Hydroxy-2,3,4,5-tetrahydrodipicolinate + NADH + H+ (R04198, EC 1.17.1.8). Catalysed by 4-hydroxy-tetrahydrodipicolinate reductase: dapB (FHG64_17140). Alternatively: 2,3,4,5-Tetrahydrodipicolinate + NADP+ + H2O <=> (2S,4S)-4-Hydroxy-2,3,4,5-tetrahydrodipicolinate + NADPH + H+ (R04199, EC 1.17.1.8). Catalysed by 4-hydroxy-tetrahydrodipicolinate reductase: dapB.
Step 5: 2,3,4,5-Tetrahydrodipicolinate <=> LL-2,6-Diaminoheptanedioate. LL-2,6-Diaminoheptanedioate + 2-Oxoglutarate <=> 2,3,4,5-Tetrahydrodipicolinate + L-Glutamate + H2O (R07613, EC 2.6.1.83). Catalysed by LL-diaminopimelate aminotransferase: FHG64_05470.
Step 6: LL-2,6-Diaminoheptanedioate <=> meso-2,6-Diaminoheptanedioate (R02735, EC 5.1.1.7). Catalysed by diaminopimelate epimerase: FHG64_14355.
Step 7: meso-2,6-Diaminoheptanedioate <=> L-Lysine. meso-2,6-Diaminoheptanedioate <=> L-Lysine + CO2 (R00451, EC 4.1.1.20). Catalysed by diaminopimelate decarboxylase: lysA (FHG64_04625).

Deoxyribonucleotide biosynthesis, ADP/GDP/CDP/UDP => dATP/dGTP/dCTP/dUTP (module M00053, complete in this genome):
Step 1: ADP <=> dADP. dADP + Thioredoxin disulfide + H2O <=> Thioredoxin + ADP (R02017, EC 1.17.4.1). Catalysed by ribonucleoside-diphosphate reductase alpha chain: FHG64_00065, FHG64_05135, FHG64_18980; ribonucleoside-diphosphate reductase beta chain: FHG64_05130, FHG64_08480.
Step 2: dADP <=> dATP. ATP + dADP <=> ADP + dATP (R01137, EC 2.7.4.6). Catalysed by nucleoside-diphosphate kinase: FHG64_17075.
Step 3: New starting compound: GDP <=> dGDP. dGDP + Thioredoxin disulfide + H2O <=> GDP + Thioredoxin (R02019, EC 1.17.4.1). Catalysed by ribonucleoside-diphosphate reductase alpha chain: FHG64_00065, FHG64_05135, FHG64_18980; ribonucleoside-diphosphate reductase beta chain: FHG64_05130, FHG64_08480.
Step 4: dGDP <=> dGTP. ATP + dGDP <=> ADP + dGTP (R01857, EC 2.7.4.6). Catalysed by nucleoside-diphosphate kinase: FHG64_17075.
Step 5: New starting compound: CDP <=> dCDP. dCDP + Thioredoxin disulfide + H2O <=> Thioredoxin + CDP (R02024, EC 1.17.4.1). Catalysed by ribonucleoside-diphosphate reductase alpha chain: FHG64_00065, FHG64_05135, FHG64_18980; ribonucleoside-diphosphate reductase beta chain: FHG64_05130, FHG64_08480.
Step 6: dCDP <=> dCTP. ATP + dCDP <=> ADP + dCTP (R02326, EC 2.7.4.6). Catalysed by nucleoside-diphosphate kinase: FHG64_17075.
Step 7: New starting compound: UDP <=> dUDP. dUDP + Thioredoxin disulfide + H2O <=> Thioredoxin + UDP (R02018, EC 1.17.4.1). Catalysed by ribonucleoside-diphosphate reductase alpha chain: FHG64_00065, FHG64_05135, FHG64_18980; ribonucleoside-diphosphate reductase beta chain: FHG64_05130, FHG64_08480.
Step 8: dUDP <=> dUTP. ATP + dUDP <=> ADP + dUTP (R02331, EC 2.7.4.6). Catalysed by nucleoside-diphosphate kinase: FHG64_17075.

Tryptophan biosynthesis, chorismate => tryptophan (module M00023, complete in this genome):
Step 1: Chorismate <=> Anthranilate. Chorismate + Ammonia <=> Anthranilate + Pyruvate + H2O (R00985, EC 4.1.3.27). Catalysed by anthranilate synthase component I: FHG64_13995; anthranilate synthase component II: FHG64_13990. Alternatively: Chorismate + L-Glutamine <=> Anthranilate + Pyruvate + L-Glutamate (R00986, EC 4.1.3.27). Catalysed by anthranilate synthase component I: FHG64_13995; anthranilate synthase component II: FHG64_13990.
Step 2: Anthranilate <=> N-(5-Phospho-D-ribosyl)anthranilate. N-(5-Phospho-D-ribosyl)anthranilate + Diphosphate <=> Anthranilate + 5-Phospho-alpha-D-ribose 1-diphosphate (R01073, EC 2.4.2.18). Catalysed by anthranilate phosphoribosyltransferase: trpD (FHG64_13985).
Step 3: N-(5-Phospho-D-ribosyl)anthranilate <=> 1-(2-Carboxyphenylamino)-1-deoxy-D-ribulose 5-phosphate (R03509, EC 5.3.1.24). Catalysed by phosphoribosylanthranilate isomerase: FHG64_13975.
Step 4: 1-(2-Carboxyphenylamino)-1-deoxy-D-ribulose 5-phosphate <=> Indoleglycerol phosphate. 1-(2-Carboxyphenylamino)-1-deoxy-D-ribulose 5-phosphate <=> Indoleglycerol phosphate + CO2 + H2O (R03508, EC 4.1.1.48). Catalysed by indole-3-glycerol phosphate synthase: trpC (FHG64_13980).
Step 5: Indoleglycerol phosphate <=> L-Tryptophan. L-Serine + Indoleglycerol phosphate <=> L-Tryptophan + D-Glyceraldehyde 3-phosphate + H2O (R02722, EC 4.2.1.20). Catalysed by tryptophan synthase alpha chain: FHG64_13965; tryptophan synthase beta chain: trpB (FHG64_13970).

Threonine biosynthesis, aspartate => homoserine => threonine (module M00018, complete in this genome):
Step 1: L-Aspartate <=> 4-Phospho-L-aspartate. Reaction R00480 (FHG64_01590, FHG64_08080, thrA), as in step 1 of module M00527.
Step 2: 4-Phospho-L-aspartate <=> L-Aspartate 4-semialdehyde. Reaction R02291 (FHG64_09905), as in step 2 of module M00527.
Step 3: L-Aspartate 4-semialdehyde <=> L-Homoserine. L-Homoserine + NAD+ <=> L-Aspartate 4-semialdehyde + NADH + H+ (R01773, EC 1.1.1.3). Catalysed by bifunctional aspartokinase / homoserine dehydrogenase 1: thrA. Alternatively: L-Homoserine + NADP+ <=> L-Aspartate 4-semialdehyde + NADPH + H+ (R01775, EC 1.1.1.3). Catalysed by bifunctional aspartokinase / homoserine dehydrogenase 1: thrA.
Step 4: L-Homoserine <=> O-Phospho-L-homoserine. ATP + L-Homoserine <=> ADP + O-Phospho-L-homoserine (R01771, EC 2.7.1.39). Catalysed by homoserine kinase: FHG64_03825.
Step 5: O-Phospho-L-homoserine <=> L-Threonine. O-Phospho-L-homoserine + H2O <=> L-Threonine + Orthophosphate (R01466, EC 4.2.3.1). Catalysed by threonine synthase: thrC (FHG64_03820).

Lycopene biosynthesis, geranylgeranyl-PP => lycopene (module M00097, complete in this genome):
Step 1: Geranylgeranyl diphosphate <=> Prephytoene diphosphate. 2 Geranylgeranyl diphosphate <=> Diphosphate + Prephytoene diphosphate (R02065, EC 2.5.1.32). Catalysed by 15-cis-phytoene synthase: FHG64_14145.
Step 2: Prephytoene diphosphate <=> 15-cis-Phytoene. Prephytoene diphosphate <=> Diphosphate + 15-cis-Phytoene (R04218, EC 2.5.1.32). Catalysed by 15-cis-phytoene synthase: FHG64_14145.
Step 3: 15-cis-Phytoene <=> 15,9'-dicis-Phytofluene. Reaction R09653. No gene is listed for this step.
Step 4: 15,9'-dicis-Phytofluene <=> 9,15,9'-tricis-zeta-Carotene. Reaction R09654. No gene is listed for this step.
Step 5: 9,15,9'-tricis-zeta-Carotene <=> 9,9'-dicis-zeta-Carotene. Reaction R09655. No gene is listed for this step.
Step 6: 9,9'-dicis-zeta-Carotene <=> 7,9,9'-tricis-Neurosporene. Reaction R09656. No gene is listed for this step.
Step 7: 7,9,9'-tricis-Neurosporene <=> 7,9,7',9'-tetracis-Lycopene. Reaction R09658. No gene is listed for this step.
Step 8: 7,9,7',9'-tetracis-Lycopene <=> Lycopene. Reaction R07512. No gene is listed for this step.
Step 9: From the product of step 2: 15-cis-Phytoene <=> all-trans-Phytofluene. 15-cis-Phytoene + Acceptor <=> all-trans-Phytofluene + Reduced acceptor (R09692, EC 1.3.99.28, 1.3.99.29, 1.3.99.31). Catalysed by phytoene desaturase: crtI (FHG64_14150).
Step 10: all-trans-Phytofluene <=> all-trans-zeta-Carotene. all-trans-Phytofluene + Acceptor <=> all-trans-zeta-Carotene + Reduced acceptor (R04787, EC 1.3.99.28, 1.3.99.29, 1.3.99.31). Catalysed by phytoene desaturase: crtI.
Step 11: all-trans-zeta-Carotene <=> all-trans-Neurosporene. all-trans-zeta-Carotene + Reduced acceptor + Oxygen <=> all-trans-Neurosporene + 2 H2O + Acceptor (R04798, EC 1.3.99.26, 1.3.99.28, 1.3.99.31). Catalysed by phytoene desaturase: crtI.
Step 12: all-trans-Neurosporene <=> Lycopene. all-trans-Neurosporene + Reduced acceptor + Oxygen <=> Lycopene + Acceptor + 2 H2O (R04800, EC 1.3.99.26, 1.3.99.31). Catalysed by phytoene desaturase: crtI.

Guanine ribonucleotide biosynthesis, IMP => GDP,GTP (module M00050, complete in this genome):
Step 1: IMP <=> Xanthosine 5'-phosphate. IMP + NAD+ + H2O <=> Xanthosine 5'-phosphate + NADH + H+ (R01130, EC 1.1.1.205). Catalysed by IMP dehydrogenase: guaB (FHG64_14080).
Step 2: Xanthosine 5'-phosphate <=> GMP. ATP + Xanthosine 5'-phosphate + Ammonia <=> AMP + Diphosphate + GMP (R01230, EC 6.3.5.2). Catalysed by GMP synthase (glutamine-hydrolysing): guaA (FHG64_16570). Alternatively: ATP + Xanthosine 5'-phosphate + L-Glutamine + H2O <=> AMP + Diphosphate + GMP + L-Glutamate (R01231, EC 6.3.5.2). Catalysed by GMP synthase (glutamine-hydrolysing): guaA.
Step 3: GMP <=> GDP. ATP + GMP <=> ADP + GDP (R00332, EC 2.7.4.8). Catalysed by guanylate kinase: FHG64_08995.
